# Cardiolipin Biosynthesis CL(11:0/i-12:0/22:0/24:0) (SMP0186830)

Organism: Homo sapiens
Category: Metabolite Pathway / Metabolic

## Description
Cardiolipin (CL) is an important component of the inner mitochondrial membrane where it constitutes about 20% of the total lipid composition. It is essential for the optimal function of numerous enzymes that are involved in mitochondrial energy metabolism (Wikipedia). Cardiolipin biosynthesis occurs mainly in the mitochondria, but there also exists an alternative synthesis route for CDP-diacylglycerol that takes place in the endoplasmic reticulum. This second route may supplement this pathway. All membrane-localized enzymes are coloured dark green in the image. First, dihydroxyacetone phosphate (or glycerone phosphate) from glycolysis is used by the cytosolic enzyme glycerol-3-phosphate dehydrogenase [NAD(+)] to synthesize sn-glycerol 3-phosphate. Second, the mitochondrial outer membrane enzyme glycerol-3-phosphate acyltransferase esterifies an acyl-group to the sn-1 position of sn-glycerol 3-phosphate to form 1-acyl-sn-glycerol 3-phosphate (lysophosphatidic acid or LPA). Third, the enzyme 1-acyl-sn-glycerol-3-phosphate acyltransferase converts LPA into phosphatidic acid (PA or 1,2-diacyl-sn-glycerol 3-phosphate) by esterifying an acyl-group to the sn-2 position of the glycerol backbone. PA is then transferred to the inner mitochondrial membrane to continue cardiolipin synthesis. Fourth, magnesium-dependent phosphatidate cytidylyltransferase catalyzes the conversion of PA into CDP-diacylglycerol. Fifth, CDP-diacylglycerol--glycerol-3-phosphate 3-phosphatidyltransferase synthesizes phosphatidylglycerophosphate (PGP). Sixth, phosphatidylglycerophosphatase and protein-tyrosine phosphatase dephosphorylates PGP to form phosphatidylglycerol (PG). Last, cardiolipin synthase catalyzes the synthesis of cardiolipin by transferring a phosphatidyl group from a second CDP-diacylglycerol to PG. It requires a divalent metal cation cofactor.

## Reactions among these elements
1. Dihydroxyacetone phosphate + NADH => Glycerol 3-phosphate + NAD; catalysed by Glycerol-3-phosphate dehydrogenase [NAD(+)], cytoplasmic (GPD1)

## Proteins
Glycerol-3-phosphate dehydrogenase [NAD(+)], cytoplasmic (GPD1, P21695); 1-Acyl-sn-glycerol-3-phosphate acyltransferase epsilon (AGPAT5, Q9NUQ2); Phosphatidate cytidylyltransferase 2 (CDS2, O95674); CDP-diacylglycerol--glycerol-3-phosphate 3-phosphatidyltransferase, mitochondrial (PGS1, Q32NB8); Phosphatidylglycerophosphatase and protein-tyrosine phosphatase 1 (PTPMT1, Q8WUK0); Cardiolipin synthase (CRLS1, Q9UJA2); Glycerol-3-phosphate acyltransferase

## Genes in the diagram
GPAM

## Metabolites
CDP-DG(22:0/24:0); Coenzyme A; Cytidine monophosphate; Cytidine triphosphate; Dihydroxyacetone phosphate; Glycerol 3-phosphate; Hydrogen Ion; Isododecanoyl-CoA; NAD; NADH; PG(16:0/16:0); Phosphate; Pyrophosphate; Undecanoyl-CoA; Water

## References
PMID 16678169, PMID 21173190, PMID 22409430, PMID 18238778, PMID 16460752, PMID 24549054, PMID 7772607, PMID 14702039, PMID 17974005